A KEGG organism pathway
Organism: Methanobrevibacter sp. AbM4 (Prokaryotes > Archaea > Methanobacteriota > Methanobrevibacter)
The steps and any description are KEGG's general ones. This genome's genes are matched to them by orthology.

Genes:
  rpoB (Abm4_0347): DNA-directed RNA polymerase subunit B RpoB [K13798; EC 2.7.7.6]
  rpoA1 (Abm4_0348): DNA-directed RNA polymerase subunit A' RpoA1 [K03041; EC 2.7.7.6]
  rpoA2 (Abm4_0349): DNA-directed RNA polymerase subunit A'' RpoA2 [K03042; EC 2.7.7.6]
  rpoD (Abm4_1240): DNA-directed RNA polymerase subunit D RpoD [K03047; EC 2.7.7.6]
  rpoL (Abm4_1651): DNA-directed RNA polymerase subunit L RpoL [K03056; EC 2.7.7.6]
  rpoE1 (Abm4_0717): DNA-directed RNA polymerase subunit E' RpoE1 [K03049; EC 2.7.7.6]
  rpoF (Abm4_1659): DNA-directed RNA polymerase subunit F RpoF [K03051; EC 2.7.7.6]
  rpoH (Abm4_0346): DNA-directed RNA polymerase subunit H RpoH [K03053; EC 2.7.7.6]
  rpoK (Abm4_1235): DNA-directed RNA polymerase subunit K RpoK [K03055; EC 2.7.7.6]
  rpoN (Abm4_1236): DNA-directed RNA polymerase subunit N RpoN [K03058; EC 2.7.7.6]
  Abm4_0916: DNA-directed RNA polymerase subunit P RpoP [K03059; EC 2.7.7.6]

Name of this pathway: RNA polymerase - Methanobrevibacter sp. AbM4
KEGG pathway meb03020
Class: Genetic Information Processing > Transcription
